Steroid hormone biosynthesis in Amphibacillus xylanus (strain ATCC 51415 / DSM 6626 / JCM 7361 / LMG 17667 / NBRC 15112 / Ep01)
Subsystem of Path2Models BMID000000142278, a genome-scale metabolic model of Amphibacillus xylanus (strain ATCC 51415 / DSM 6626 / JCM 7361 / LMG 17667 / NBRC 15112 / Ep01). It holds 1 reaction and 2 genes.
The model assigns no subsystems; reactions are grouped by the KEGG pathway of their KEGG reaction, so a group may be only a fragment of its pathway. Arrows are two-way because the pipeline did not curate directions.

- H(+) + NADH(2-) + 3beta-hydroxy-5beta-pregnan-20-one <=> Pregnanediol + NAD(+) in the intracellular. Pregnanediol:NAD+ oxidoreductase (EC 1.1.1.53), encoded by AXY_03970 or AXY_05670.